One subsystem of 1262790.0 (lanl/friendlyNets), a genome-scale metabolic model of Clostridium sp. CAG:277: 9 reactions and 8 genes.
The model file names no subsystems; reactions are grouped by the subsystem or pathway that their identifiers have in BiGG, VMH, KEGG or MetaCyc, so a group may be only a fragment of its pathway.

- Toxopyrimidine + ATP → 4-Amino-5-phosphomethyl-2-methylpyrimidine + ADP + H+ in the cytosol. ATP:4-amino-5-hydroxymethyl-2-methylpyrimidine 5-phosphotransferase (EC 2.7.1.49), encoded by CDE70491.1.
- ATP + H+ + 4-Amino-5-phosphomethyl-2-methylpyrimidine → ADP + 4-Amino-2-methyl-5-diphosphomethylpyrimidine in the cytosol. ATP:4-amino-2-methyl-5-phosphomethylpyrimidine phosphotransferase (EC 2.7.4.7), encoded by CDE70491.1.
- 4-Methyl-5--2-phosphoethyl-thiazole + 4-Amino-2-methyl-5-diphosphomethylpyrimidine → Thiamine phosphate + PPi in the cytosol. 2-methyl-4-amino-5-hydroxymethylpyrimidine-diphosphate:4-methyl-5-(2-phosphoethyl)-thiazole 2-methyl-4-aminopyridine-5-methenyltransferase (EC 2.5.1.3), encoded by CDE70489.1.
- 2 H+ + 4-Amino-2-methyl-5-diphosphomethylpyrimidine + 2-(2-Carboxy-4-methylthiazol-5-yl)ethyl phosphate → CO2 + PPi + Thiamine phosphate in the cytosol. thiamine-phosphate diphosphorylase (EC 2.5.1.3), encoded by CDE70489.1.
- S-Adenosyl-L-methionine + AIR ⇌ CO + 5'-Deoxyadenosine + Formate + L-Methionine + H+ + 4-Amino-5-phosphomethyl-2-methylpyrimidine in the cytosol. thiC (gene name) (EC 4.1.99.17), encoded by CDE70492.1.
- Thiamin + ATP → TPP + AMP + H+ in the cytosol. ATP:thiamine diphosphotransferase (EC 2.7.6.2), encoded by CDE68263.1.
- Pyruvate + H+ + Glyceraldehyde3-phosphate → CO2 + 1-deoxy-D-xylulose5-phosphate in the cytosol. 1-Deoxy-D-xylulose-5-phosphate pyruvate-lyase (carboxylating) (EC 2.2.1.7), encoded by CDE70136.1 or CDE69824.1.
- 4-Methyl-5--2-hydroxyethyl-thiazole + ATP → ADP + H+ + 4-Methyl-5--2-phosphoethyl-thiazole in the cytosol. ATP:4-methyl-5-(2-hydroxyethyl)-thiazole 2-phosphotransferase (EC 2.7.1.50), encoded by CDE70488.1.
- (2R,5Z)-4-methyl-5-[2-(phosphonatooxy)ethylidene]-2,5-dihydro-1,3-thiazole-2-carboxylate → 2-(2-Carboxy-4-methylthiazol-5-yl)ethyl phosphate in the cytosol. 2-(2-carboxy-4-methylthiazol-5-yl)ethyl phosphate isomerase (EC 5.3.99.10), encoded by CDE69931.1.

Subsystem: Thiamine metabolism